# cAMP-specific 3',5'-cyclic phosphodiesterase 4D (gene PDE4D, UniProt Q08499, HMDBP00636, locus 5q12); also called DPDE3, PDE43 (part 6 of 11)

Organism: Homo sapiens

## Associated metabolites
PA(20:4(5Z,8Z,11Z,14Z)/20:4(5Z,8Z,11Z,14Z)-OH(16R)); PA(20:4(5Z,8Z,11Z,14Z)/20:4(5Z,8Z,11Z,14Z)-OH(17)); PA(20:4(5Z,8Z,11Z,14Z)/20:4(5Z,8Z,11Z,14Z)-OH(18R)); PA(20:4(5Z,8Z,11Z,14Z)/20:4(5Z,8Z,11Z,14Z)-OH(19S)); PA(20:4(5Z,8Z,11Z,14Z)/20:4(5Z,8Z,11Z,14Z)-OH(20)); PA(20:4(5Z,8Z,11Z,14Z)/20:4(6E,8Z,11Z,13E)-2OH(5S,15S)); PA(20:4(5Z,8Z,11Z,14Z)/20:4(6E,8Z,11Z,14Z)+=O(5)); PA(20:4(5Z,8Z,11Z,14Z)/20:4(6E,8Z,11Z,14Z)-OH(5S)); PA(20:4(5Z,8Z,11Z,14Z)/20:4(6Z,8E,10E,14Z)-2OH(5S,12R)); PA(20:4(5Z,8Z,11Z,14Z)/20:4(7E,9E,11Z,13E)-3OH(5S,6R,15S)); PA(20:4(5Z,8Z,11Z,14Z)/20:4(8Z,11Z,14Z,17Z)); PA(20:4(5Z,8Z,11Z,14Z)/20:4(8Z,11Z,14Z,17Z)-2OH(5S,6R)); PA(20:4(5Z,8Z,11Z,14Z)/20:5(5Z,8Z,10E,14Z,17Z)-OH(12)); PA(20:4(5Z,8Z,11Z,14Z)/20:5(5Z,8Z,11Z,14Z,16E)-OH(18)); PA(20:4(5Z,8Z,11Z,14Z)/20:5(5Z,8Z,11Z,14Z,16E)-OH(18R)); PA(20:4(5Z,8Z,11Z,14Z)/20:5(5Z,8Z,11Z,14Z,17Z)); PA(20:4(5Z,8Z,11Z,14Z)/20:5(6E,8Z,11Z,14Z,17Z)-OH(5)); PA(20:4(5Z,8Z,11Z,14Z)/20:5(7Z,9Z,11E,13E,17Z)-3OH(5,6,15)); PA(20:4(5Z,8Z,11Z,14Z)/22:0); PA(20:4(5Z,8Z,11Z,14Z)/22:1(13Z)); PA(20:4(5Z,8Z,11Z,14Z)/22:2(13Z,16Z)); PA(20:4(5Z,8Z,11Z,14Z)/22:4(7Z,10Z,13Z,16Z)); PA(20:4(5Z,8Z,11Z,14Z)/22:5(4Z,7Z,10Z,13Z,16Z)); PA(20:4(5Z,8Z,11Z,14Z)/22:5(4Z,7Z,10Z,13Z,19Z)-O(16,17)); PA(20:4(5Z,8Z,11Z,14Z)/22:5(7Z,10Z,13Z,16Z,19Z)); PA(20:4(5Z,8Z,11Z,14Z)/22:6(4Z,7Z,10Z,12E,16Z,19Z)-OH(14)); PA(20:4(5Z,8Z,11Z,14Z)/22:6(4Z,7Z,10Z,13E,15E,19Z)-OH(17)); PA(20:4(5Z,8Z,11Z,14Z)/22:6(4Z,7Z,10Z,13Z,16Z,19Z)); PA(20:4(5Z,8Z,11Z,14Z)/22:6(4Z,7Z,11E,13Z,15E,19Z)-2OH(10S,17)); PA(20:4(5Z,8Z,11Z,14Z)/22:6(4Z,8Z,10Z,13Z,16Z,19Z)-OH(7)); PA(20:4(5Z,8Z,11Z,14Z)/22:6(5Z,7Z,10Z,13Z,16Z,19Z)-OH(4)); PA(20:4(5Z,8Z,11Z,14Z)/22:6(5Z,8E,10Z,13Z,15E,19Z)-2OH(7S, 17S)); PA(20:4(5Z,8Z,11Z,14Z)/24:0); PA(20:4(5Z,8Z,11Z,14Z)/24:1(15Z)); PA(20:4(5Z,8Z,11Z,14Z)/5-iso PGF2VI); PA(20:4(5Z,8Z,11Z,14Z)/6 keto-PGF1alpha); PA(20:4(5Z,8Z,11Z,14Z)/LTE4); PA(20:4(5Z,8Z,11Z,14Z)/PGD1); PA(20:4(5Z,8Z,11Z,14Z)/PGD2); PA(20:4(5Z,8Z,11Z,14Z)/PGE1); PA(20:4(5Z,8Z,11Z,14Z)/PGE2); PA(20:4(5Z,8Z,11Z,14Z)/PGF1alpha); PA(20:4(5Z,8Z,11Z,14Z)/PGF2alpha); PA(20:4(5Z,8Z,11Z,14Z)/PGJ2); PA(20:4(5Z,8Z,11Z,14Z)/TXB2); PA(20:4(6E,8Z,11Z,13E)-2OH(5S,15S)/10:0); PA(20:4(6E,8Z,11Z,13E)-2OH(5S,15S)/12:0); PA(20:4(6E,8Z,11Z,13E)-2OH(5S,15S)/13:0); PA(20:4(6E,8Z,11Z,13E)-2OH(5S,15S)/14:0); PA(20:4(6E,8Z,11Z,13E)-2OH(5S,15S)/14:1(9Z)); PA(20:4(6E,8Z,11Z,13E)-2OH(5S,15S)/15:0); PA(20:4(6E,8Z,11Z,13E)-2OH(5S,15S)/16:0); PA(20:4(6E,8Z,11Z,13E)-2OH(5S,15S)/16:1(9Z)); PA(20:4(6E,8Z,11Z,13E)-2OH(5S,15S)/17:0); PA(20:4(6E,8Z,11Z,13E)-2OH(5S,15S)/18:0); PA(20:4(6E,8Z,11Z,13E)-2OH(5S,15S)/18:1(11Z)); PA(20:4(6E,8Z,11Z,13E)-2OH(5S,15S)/18:1(9Z)); PA(20:4(6E,8Z,11Z,13E)-2OH(5S,15S)/18:2(9Z,11Z)); PA(20:4(6E,8Z,11Z,13E)-2OH(5S,15S)/18:2(9Z,12Z)); PA(20:4(6E,8Z,11Z,13E)-2OH(5S,15S)/18:3(6Z,9Z,12Z)); PA(20:4(6E,8Z,11Z,13E)-2OH(5S,15S)/18:3(9Z,12Z,15Z)); PA(20:4(6E,8Z,11Z,13E)-2OH(5S,15S)/18:4(6Z,9Z,12Z,15Z)); PA(20:4(6E,8Z,11Z,13E)-2OH(5S,15S)/19:0); PA(20:4(6E,8Z,11Z,13E)-2OH(5S,15S)/19:2(10Z,13Z)); PA(20:4(6E,8Z,11Z,13E)-2OH(5S,15S)/20:0); PA(20:4(6E,8Z,11Z,13E)-2OH(5S,15S)/20:1(11Z)); PA(20:4(6E,8Z,11Z,13E)-2OH(5S,15S)/20:2(11Z,14Z)); PA(20:4(6E,8Z,11Z,13E)-2OH(5S,15S)/20:3(5Z,8Z,11Z)); PA(20:4(6E,8Z,11Z,13E)-2OH(5S,15S)/20:3(8Z,11Z,14Z)); PA(20:4(6E,8Z,11Z,13E)-2OH(5S,15S)/20:4(5Z,8Z,11Z,14Z)); PA(20:4(6E,8Z,11Z,13E)-2OH(5S,15S)/20:4(8Z,11Z,14Z,17Z)); PA(20:4(6E,8Z,11Z,13E)-2OH(5S,15S)/20:5(5Z,8Z,11Z,14Z,17Z)); PA(20:4(6E,8Z,11Z,13E)-2OH(5S,15S)/21:0); PA(20:4(6E,8Z,11Z,13E)-2OH(5S,15S)/22:0); PA(20:4(6E,8Z,11Z,13E)-2OH(5S,15S)/22:1(13Z)); PA(20:4(6E,8Z,11Z,13E)-2OH(5S,15S)/22:2(13Z,16Z)); PA(20:4(6E,8Z,11Z,13E)-2OH(5S,15S)/22:4(7Z,10Z,13Z,16Z)); PA(20:4(6E,8Z,11Z,13E)-2OH(5S,15S)/22:5(4Z,7Z,10Z,13Z,16Z)); PA(20:4(6E,8Z,11Z,13E)-2OH(5S,15S)/22:5(7Z,10Z,13Z,16Z,19Z)); PA(20:4(6E,8Z,11Z,13E)-2OH(5S,15S)/22:6(4Z,7Z,10Z,13Z,16Z,19Z)); PA(20:4(6E,8Z,11Z,13E)-2OH(5S,15S)/24:0); PA(20:4(6E,8Z,11Z,13E)-2OH(5S,15S)/24:1(15Z)); PA(20:4(6E,8Z,11Z,13E)-2OH(5S,15S)/2:0); PA(20:4(6E,8Z,11Z,13E)-2OH(5S,15S)/8:0); PA(20:4(6E,8Z,11Z,13E)-2OH(5S,15S)/a-13:0); PA(20:4(6E,8Z,11Z,13E)-2OH(5S,15S)/a-15:0); PA(20:4(6E,8Z,11Z,13E)-2OH(5S,15S)/a-17:0); PA(20:4(6E,8Z,11Z,13E)-2OH(5S,15S)/a-21:0); PA(20:4(6E,8Z,11Z,13E)-2OH(5S,15S)/a-25:0); PA(20:4(6E,8Z,11Z,13E)-2OH(5S,15S)/i-12:0); PA(20:4(6E,8Z,11Z,13E)-2OH(5S,15S)/i-13:0); PA(20:4(6E,8Z,11Z,13E)-2OH(5S,15S)/i-14:0); PA(20:4(6E,8Z,11Z,13E)-2OH(5S,15S)/i-15:0); PA(20:4(6E,8Z,11Z,13E)-2OH(5S,15S)/i-16:0); PA(20:4(6E,8Z,11Z,13E)-2OH(5S,15S)/i-17:0); PA(20:4(6E,8Z,11Z,13E)-2OH(5S,15S)/i-18:0); PA(20:4(6E,8Z,11Z,13E)-2OH(5S,15S)/i-19:0); PA(20:4(6E,8Z,11Z,13E)-2OH(5S,15S)/i-20:0); PA(20:4(6E,8Z,11Z,13E)-2OH(5S,15S)/i-21:0); PA(20:4(6E,8Z,11Z,13E)-2OH(5S,15S)/i-22:0); PA(20:4(6E,8Z,11Z,13E)-2OH(5S,15S)/i-24:0); PA(20:4(6E,8Z,11Z,13E)-2OH(5S,15S)/P-16:0); PA(20:4(6E,8Z,11Z,14Z)+=O(5)/10:0); PA(20:4(6E,8Z,11Z,14Z)+=O(5)/12:0); PA(20:4(6E,8Z,11Z,14Z)+=O(5)/13:0); PA(20:4(6E,8Z,11Z,14Z)+=O(5)/14:0); PA(20:4(6E,8Z,11Z,14Z)+=O(5)/14:1(9Z)); PA(20:4(6E,8Z,11Z,14Z)+=O(5)/15:0); PA(20:4(6E,8Z,11Z,14Z)+=O(5)/16:0); PA(20:4(6E,8Z,11Z,14Z)+=O(5)/16:1(9Z)); PA(20:4(6E,8Z,11Z,14Z)+=O(5)/17:0); PA(20:4(6E,8Z,11Z,14Z)+=O(5)/18:0); PA(20:4(6E,8Z,11Z,14Z)+=O(5)/18:1(11Z)); PA(20:4(6E,8Z,11Z,14Z)+=O(5)/18:1(9Z)); PA(20:4(6E,8Z,11Z,14Z)+=O(5)/18:2(9Z,11Z)); PA(20:4(6E,8Z,11Z,14Z)+=O(5)/18:2(9Z,12Z)); PA(20:4(6E,8Z,11Z,14Z)+=O(5)/18:3(6Z,9Z,12Z)); PA(20:4(6E,8Z,11Z,14Z)+=O(5)/18:3(9Z,12Z,15Z)); PA(20:4(6E,8Z,11Z,14Z)+=O(5)/18:4(6Z,9Z,12Z,15Z)); PA(20:4(6E,8Z,11Z,14Z)+=O(5)/19:0); PA(20:4(6E,8Z,11Z,14Z)+=O(5)/19:2(10Z,13Z)); PA(20:4(6E,8Z,11Z,14Z)+=O(5)/20:0); PA(20:4(6E,8Z,11Z,14Z)+=O(5)/20:1(11Z)); PA(20:4(6E,8Z,11Z,14Z)+=O(5)/20:2(11Z,14Z)); PA(20:4(6E,8Z,11Z,14Z)+=O(5)/20:3(5Z,8Z,11Z)); PA(20:4(6E,8Z,11Z,14Z)+=O(5)/20:3(8Z,11Z,14Z)); PA(20:4(6E,8Z,11Z,14Z)+=O(5)/20:4(5Z,8Z,11Z,14Z)); PA(20:4(6E,8Z,11Z,14Z)+=O(5)/20:4(8Z,11Z,14Z,17Z)); PA(20:4(6E,8Z,11Z,14Z)+=O(5)/20:5(5Z,8Z,11Z,14Z,17Z)); PA(20:4(6E,8Z,11Z,14Z)+=O(5)/21:0); PA(20:4(6E,8Z,11Z,14Z)+=O(5)/22:0); PA(20:4(6E,8Z,11Z,14Z)+=O(5)/22:1(13Z)); PA(20:4(6E,8Z,11Z,14Z)+=O(5)/22:2(13Z,16Z)); PA(20:4(6E,8Z,11Z,14Z)+=O(5)/22:4(7Z,10Z,13Z,16Z)); PA(20:4(6E,8Z,11Z,14Z)+=O(5)/22:5(4Z,7Z,10Z,13Z,16Z)); PA(20:4(6E,8Z,11Z,14Z)+=O(5)/22:5(7Z,10Z,13Z,16Z,19Z)); PA(20:4(6E,8Z,11Z,14Z)+=O(5)/22:6(4Z,7Z,10Z,13Z,16Z,19Z)); PA(20:4(6E,8Z,11Z,14Z)+=O(5)/24:0); PA(20:4(6E,8Z,11Z,14Z)+=O(5)/24:1(15Z)); PA(20:4(6E,8Z,11Z,14Z)+=O(5)/2:0); PA(20:4(6E,8Z,11Z,14Z)+=O(5)/8:0); PA(20:4(6E,8Z,11Z,14Z)+=O(5)/a-13:0); PA(20:4(6E,8Z,11Z,14Z)+=O(5)/a-15:0); PA(20:4(6E,8Z,11Z,14Z)+=O(5)/a-17:0); PA(20:4(6E,8Z,11Z,14Z)+=O(5)/a-21:0); PA(20:4(6E,8Z,11Z,14Z)+=O(5)/a-25:0); PA(20:4(6E,8Z,11Z,14Z)+=O(5)/i-12:0); PA(20:4(6E,8Z,11Z,14Z)+=O(5)/i-13:0); PA(20:4(6E,8Z,11Z,14Z)+=O(5)/i-14:0); PA(20:4(6E,8Z,11Z,14Z)+=O(5)/i-15:0); PA(20:4(6E,8Z,11Z,14Z)+=O(5)/i-16:0); PA(20:4(6E,8Z,11Z,14Z)+=O(5)/i-17:0); PA(20:4(6E,8Z,11Z,14Z)+=O(5)/i-18:0); PA(20:4(6E,8Z,11Z,14Z)+=O(5)/i-19:0); PA(20:4(6E,8Z,11Z,14Z)+=O(5)/i-20:0); PA(20:4(6E,8Z,11Z,14Z)+=O(5)/i-21:0); PA(20:4(6E,8Z,11Z,14Z)+=O(5)/i-22:0); PA(20:4(6E,8Z,11Z,14Z)+=O(5)/i-24:0); PA(20:4(6E,8Z,11Z,14Z)+=O(5)/P-16:0); PA(20:4(6E,8Z,11Z,14Z)-OH(5S)/10:0); PA(20:4(6E,8Z,11Z,14Z)-OH(5S)/12:0); PA(20:4(6E,8Z,11Z,14Z)-OH(5S)/13:0); PA(20:4(6E,8Z,11Z,14Z)-OH(5S)/14:0); PA(20:4(6E,8Z,11Z,14Z)-OH(5S)/14:1(9Z)); PA(20:4(6E,8Z,11Z,14Z)-OH(5S)/15:0); PA(20:4(6E,8Z,11Z,14Z)-OH(5S)/16:0); PA(20:4(6E,8Z,11Z,14Z)-OH(5S)/16:1(9Z)); PA(20:4(6E,8Z,11Z,14Z)-OH(5S)/17:0); PA(20:4(6E,8Z,11Z,14Z)-OH(5S)/18:0); PA(20:4(6E,8Z,11Z,14Z)-OH(5S)/18:1(11Z)); PA(20:4(6E,8Z,11Z,14Z)-OH(5S)/18:1(9Z)); PA(20:4(6E,8Z,11Z,14Z)-OH(5S)/18:2(9Z,11Z)); PA(20:4(6E,8Z,11Z,14Z)-OH(5S)/18:2(9Z,12Z)); PA(20:4(6E,8Z,11Z,14Z)-OH(5S)/18:3(6Z,9Z,12Z)); PA(20:4(6E,8Z,11Z,14Z)-OH(5S)/18:3(9Z,12Z,15Z)); PA(20:4(6E,8Z,11Z,14Z)-OH(5S)/18:4(6Z,9Z,12Z,15Z)); PA(20:4(6E,8Z,11Z,14Z)-OH(5S)/19:0); PA(20:4(6E,8Z,11Z,14Z)-OH(5S)/19:2(10Z,13Z)); PA(20:4(6E,8Z,11Z,14Z)-OH(5S)/20:0); PA(20:4(6E,8Z,11Z,14Z)-OH(5S)/20:1(11Z)); PA(20:4(6E,8Z,11Z,14Z)-OH(5S)/20:2(11Z,14Z)); PA(20:4(6E,8Z,11Z,14Z)-OH(5S)/20:3(5Z,8Z,11Z)); PA(20:4(6E,8Z,11Z,14Z)-OH(5S)/20:3(8Z,11Z,14Z)); PA(20:4(6E,8Z,11Z,14Z)-OH(5S)/20:4(5Z,8Z,11Z,14Z)); PA(20:4(6E,8Z,11Z,14Z)-OH(5S)/20:4(8Z,11Z,14Z,17Z)); PA(20:4(6E,8Z,11Z,14Z)-OH(5S)/20:5(5Z,8Z,11Z,14Z,17Z)); PA(20:4(6E,8Z,11Z,14Z)-OH(5S)/21:0); PA(20:4(6E,8Z,11Z,14Z)-OH(5S)/22:0); PA(20:4(6E,8Z,11Z,14Z)-OH(5S)/22:1(13Z)); PA(20:4(6E,8Z,11Z,14Z)-OH(5S)/22:2(13Z,16Z)); PA(20:4(6E,8Z,11Z,14Z)-OH(5S)/22:4(7Z,10Z,13Z,16Z)); PA(20:4(6E,8Z,11Z,14Z)-OH(5S)/22:5(4Z,7Z,10Z,13Z,16Z)); PA(20:4(6E,8Z,11Z,14Z)-OH(5S)/22:5(7Z,10Z,13Z,16Z,19Z)); PA(20:4(6E,8Z,11Z,14Z)-OH(5S)/22:6(4Z,7Z,10Z,13Z,16Z,19Z)); PA(20:4(6E,8Z,11Z,14Z)-OH(5S)/24:0); PA(20:4(6E,8Z,11Z,14Z)-OH(5S)/24:1(15Z)); PA(20:4(6E,8Z,11Z,14Z)-OH(5S)/2:0); PA(20:4(6E,8Z,11Z,14Z)-OH(5S)/8:0); PA(20:4(6E,8Z,11Z,14Z)-OH(5S)/a-13:0); PA(20:4(6E,8Z,11Z,14Z)-OH(5S)/a-15:0); PA(20:4(6E,8Z,11Z,14Z)-OH(5S)/a-17:0); PA(20:4(6E,8Z,11Z,14Z)-OH(5S)/a-21:0); PA(20:4(6E,8Z,11Z,14Z)-OH(5S)/a-25:0); PA(20:4(6E,8Z,11Z,14Z)-OH(5S)/i-12:0); PA(20:4(6E,8Z,11Z,14Z)-OH(5S)/i-13:0); PA(20:4(6E,8Z,11Z,14Z)-OH(5S)/i-14:0); PA(20:4(6E,8Z,11Z,14Z)-OH(5S)/i-15:0); PA(20:4(6E,8Z,11Z,14Z)-OH(5S)/i-16:0); PA(20:4(6E,8Z,11Z,14Z)-OH(5S)/i-17:0); PA(20:4(6E,8Z,11Z,14Z)-OH(5S)/i-18:0); PA(20:4(6E,8Z,11Z,14Z)-OH(5S)/i-19:0); PA(20:4(6E,8Z,11Z,14Z)-OH(5S)/i-20:0); PA(20:4(6E,8Z,11Z,14Z)-OH(5S)/i-21:0); PA(20:4(6E,8Z,11Z,14Z)-OH(5S)/i-22:0); PA(20:4(6E,8Z,11Z,14Z)-OH(5S)/i-24:0); PA(20:4(6E,8Z,11Z,14Z)-OH(5S)/P-16:0); PA(20:4(6Z,8E,10E,14Z)-2OH(5S,12R)/10:0); PA(20:4(6Z,8E,10E,14Z)-2OH(5S,12R)/12:0); PA(20:4(6Z,8E,10E,14Z)-2OH(5S,12R)/13:0); PA(20:4(6Z,8E,10E,14Z)-2OH(5S,12R)/14:0); PA(20:4(6Z,8E,10E,14Z)-2OH(5S,12R)/14:1(9Z)); PA(20:4(6Z,8E,10E,14Z)-2OH(5S,12R)/15:0); PA(20:4(6Z,8E,10E,14Z)-2OH(5S,12R)/16:0); PA(20:4(6Z,8E,10E,14Z)-2OH(5S,12R)/16:1(9Z)); PA(20:4(6Z,8E,10E,14Z)-2OH(5S,12R)/17:0); PA(20:4(6Z,8E,10E,14Z)-2OH(5S,12R)/18:0); PA(20:4(6Z,8E,10E,14Z)-2OH(5S,12R)/18:1(11Z)); PA(20:4(6Z,8E,10E,14Z)-2OH(5S,12R)/18:1(9Z)); PA(20:4(6Z,8E,10E,14Z)-2OH(5S,12R)/18:2(9Z,11Z)); PA(20:4(6Z,8E,10E,14Z)-2OH(5S,12R)/18:2(9Z,12Z)); PA(20:4(6Z,8E,10E,14Z)-2OH(5S,12R)/18:3(6Z,9Z,12Z)); PA(20:4(6Z,8E,10E,14Z)-2OH(5S,12R)/18:3(9Z,12Z,15Z)); PA(20:4(6Z,8E,10E,14Z)-2OH(5S,12R)/18:4(6Z,9Z,12Z,15Z)); PA(20:4(6Z,8E,10E,14Z)-2OH(5S,12R)/19:0); PA(20:4(6Z,8E,10E,14Z)-2OH(5S,12R)/19:2(10Z,13Z)); PA(20:4(6Z,8E,10E,14Z)-2OH(5S,12R)/20:0); PA(20:4(6Z,8E,10E,14Z)-2OH(5S,12R)/20:1(11Z)); PA(20:4(6Z,8E,10E,14Z)-2OH(5S,12R)/20:2(11Z,14Z)); PA(20:4(6Z,8E,10E,14Z)-2OH(5S,12R)/20:3(5Z,8Z,11Z)); PA(20:4(6Z,8E,10E,14Z)-2OH(5S,12R)/20:3(8Z,11Z,14Z)); PA(20:4(6Z,8E,10E,14Z)-2OH(5S,12R)/20:4(5Z,8Z,11Z,14Z)); PA(20:4(6Z,8E,10E,14Z)-2OH(5S,12R)/20:4(8Z,11Z,14Z,17Z)); PA(20:4(6Z,8E,10E,14Z)-2OH(5S,12R)/20:5(5Z,8Z,11Z,14Z,17Z)); PA(20:4(6Z,8E,10E,14Z)-2OH(5S,12R)/21:0); PA(20:4(6Z,8E,10E,14Z)-2OH(5S,12R)/22:0); PA(20:4(6Z,8E,10E,14Z)-2OH(5S,12R)/22:1(13Z)); PA(20:4(6Z,8E,10E,14Z)-2OH(5S,12R)/22:2(13Z,16Z)); PA(20:4(6Z,8E,10E,14Z)-2OH(5S,12R)/22:4(7Z,10Z,13Z,16Z)); PA(20:4(6Z,8E,10E,14Z)-2OH(5S,12R)/22:5(4Z,7Z,10Z,13Z,16Z)); PA(20:4(6Z,8E,10E,14Z)-2OH(5S,12R)/22:5(7Z,10Z,13Z,16Z,19Z)); PA(20:4(6Z,8E,10E,14Z)-2OH(5S,12R)/22:6(4Z,7Z,10Z,13Z,16Z,19Z)); PA(20:4(6Z,8E,10E,14Z)-2OH(5S,12R)/24:0); PA(20:4(6Z,8E,10E,14Z)-2OH(5S,12R)/24:1(15Z)); PA(20:4(6Z,8E,10E,14Z)-2OH(5S,12R)/2:0); PA(20:4(6Z,8E,10E,14Z)-2OH(5S,12R)/8:0); PA(20:4(6Z,8E,10E,14Z)-2OH(5S,12R)/a-13:0); PA(20:4(6Z,8E,10E,14Z)-2OH(5S,12R)/a-15:0); PA(20:4(6Z,8E,10E,14Z)-2OH(5S,12R)/a-17:0); PA(20:4(6Z,8E,10E,14Z)-2OH(5S,12R)/a-21:0); PA(20:4(6Z,8E,10E,14Z)-2OH(5S,12R)/a-25:0); PA(20:4(6Z,8E,10E,14Z)-2OH(5S,12R)/i-12:0); PA(20:4(6Z,8E,10E,14Z)-2OH(5S,12R)/i-13:0); PA(20:4(6Z,8E,10E,14Z)-2OH(5S,12R)/i-14:0); PA(20:4(6Z,8E,10E,14Z)-2OH(5S,12R)/i-15:0); PA(20:4(6Z,8E,10E,14Z)-2OH(5S,12R)/i-16:0); PA(20:4(6Z,8E,10E,14Z)-2OH(5S,12R)/i-17:0); PA(20:4(6Z,8E,10E,14Z)-2OH(5S,12R)/i-18:0); PA(20:4(6Z,8E,10E,14Z)-2OH(5S,12R)/i-19:0); PA(20:4(6Z,8E,10E,14Z)-2OH(5S,12R)/i-20:0); PA(20:4(6Z,8E,10E,14Z)-2OH(5S,12R)/i-21:0); PA(20:4(6Z,8E,10E,14Z)-2OH(5S,12R)/i-22:0); PA(20:4(6Z,8E,10E,14Z)-2OH(5S,12R)/i-24:0); PA(20:4(6Z,8E,10E,14Z)-2OH(5S,12R)/P-16:0); PA(20:4(7E,9E,11Z,13E)-3OH(5S,6R,15S)/10:0); PA(20:4(7E,9E,11Z,13E)-3OH(5S,6R,15S)/12:0); PA(20:4(7E,9E,11Z,13E)-3OH(5S,6R,15S)/13:0); PA(20:4(7E,9E,11Z,13E)-3OH(5S,6R,15S)/14:0); PA(20:4(7E,9E,11Z,13E)-3OH(5S,6R,15S)/14:1(9Z)); PA(20:4(7E,9E,11Z,13E)-3OH(5S,6R,15S)/15:0); PA(20:4(7E,9E,11Z,13E)-3OH(5S,6R,15S)/16:0); PA(20:4(7E,9E,11Z,13E)-3OH(5S,6R,15S)/16:1(9Z)); PA(20:4(7E,9E,11Z,13E)-3OH(5S,6R,15S)/17:0); PA(20:4(7E,9E,11Z,13E)-3OH(5S,6R,15S)/18:0); PA(20:4(7E,9E,11Z,13E)-3OH(5S,6R,15S)/18:1(11Z)); PA(20:4(7E,9E,11Z,13E)-3OH(5S,6R,15S)/18:1(9Z)); PA(20:4(7E,9E,11Z,13E)-3OH(5S,6R,15S)/18:2(9Z,11Z)); PA(20:4(7E,9E,11Z,13E)-3OH(5S,6R,15S)/18:2(9Z,12Z)); PA(20:4(7E,9E,11Z,13E)-3OH(5S,6R,15S)/18:3(6Z,9Z,12Z)); PA(20:4(7E,9E,11Z,13E)-3OH(5S,6R,15S)/18:3(9Z,12Z,15Z)); PA(20:4(7E,9E,11Z,13E)-3OH(5S,6R,15S)/18:4(6Z,9Z,12Z,15Z)); PA(20:4(7E,9E,11Z,13E)-3OH(5S,6R,15S)/19:0); PA(20:4(7E,9E,11Z,13E)-3OH(5S,6R,15S)/19:2(10Z,13Z)); PA(20:4(7E,9E,11Z,13E)-3OH(5S,6R,15S)/20:0); PA(20:4(7E,9E,11Z,13E)-3OH(5S,6R,15S)/20:1(11Z)); PA(20:4(7E,9E,11Z,13E)-3OH(5S,6R,15S)/20:2(11Z,14Z)); PA(20:4(7E,9E,11Z,13E)-3OH(5S,6R,15S)/20:3(5Z,8Z,11Z)); PA(20:4(7E,9E,11Z,13E)-3OH(5S,6R,15S)/20:3(8Z,11Z,14Z)); PA(20:4(7E,9E,11Z,13E)-3OH(5S,6R,15S)/20:4(5Z,8Z,11Z,14Z)); PA(20:4(7E,9E,11Z,13E)-3OH(5S,6R,15S)/20:4(8Z,11Z,14Z,17Z)); PA(20:4(7E,9E,11Z,13E)-3OH(5S,6R,15S)/20:5(5Z,8Z,11Z,14Z,17Z)); PA(20:4(7E,9E,11Z,13E)-3OH(5S,6R,15S)/21:0); PA(20:4(7E,9E,11Z,13E)-3OH(5S,6R,15S)/22:0); PA(20:4(7E,9E,11Z,13E)-3OH(5S,6R,15S)/22:1(13Z)); PA(20:4(7E,9E,11Z,13E)-3OH(5S,6R,15S)/22:2(13Z,16Z)); PA(20:4(7E,9E,11Z,13E)-3OH(5S,6R,15S)/22:4(7Z,10Z,13Z,16Z)); PA(20:4(7E,9E,11Z,13E)-3OH(5S,6R,15S)/22:5(4Z,7Z,10Z,13Z,16Z)); PA(20:4(7E,9E,11Z,13E)-3OH(5S,6R,15S)/22:5(7Z,10Z,13Z,16Z,19Z)); PA(20:4(7E,9E,11Z,13E)-3OH(5S,6R,15S)/22:6(4Z,7Z,10Z,13Z,16Z,19Z)); PA(20:4(7E,9E,11Z,13E)-3OH(5S,6R,15S)/24:0); PA(20:4(7E,9E,11Z,13E)-3OH(5S,6R,15S)/24:1(15Z)); PA(20:4(7E,9E,11Z,13E)-3OH(5S,6R,15S)/2:0); PA(20:4(7E,9E,11Z,13E)-3OH(5S,6R,15S)/8:0); PA(20:4(7E,9E,11Z,13E)-3OH(5S,6R,15S)/a-13:0); PA(20:4(7E,9E,11Z,13E)-3OH(5S,6R,15S)/a-15:0); PA(20:4(7E,9E,11Z,13E)-3OH(5S,6R,15S)/a-17:0); PA(20:4(7E,9E,11Z,13E)-3OH(5S,6R,15S)/a-21:0); PA(20:4(7E,9E,11Z,13E)-3OH(5S,6R,15S)/a-25:0); PA(20:4(7E,9E,11Z,13E)-3OH(5S,6R,15S)/i-12:0); PA(20:4(7E,9E,11Z,13E)-3OH(5S,6R,15S)/i-13:0); PA(20:4(7E,9E,11Z,13E)-3OH(5S,6R,15S)/i-14:0); PA(20:4(7E,9E,11Z,13E)-3OH(5S,6R,15S)/i-15:0); PA(20:4(7E,9E,11Z,13E)-3OH(5S,6R,15S)/i-16:0); PA(20:4(7E,9E,11Z,13E)-3OH(5S,6R,15S)/i-17:0); PA(20:4(7E,9E,11Z,13E)-3OH(5S,6R,15S)/i-18:0); PA(20:4(7E,9E,11Z,13E)-3OH(5S,6R,15S)/i-19:0); PA(20:4(7E,9E,11Z,13E)-3OH(5S,6R,15S)/i-20:0); PA(20:4(7E,9E,11Z,13E)-3OH(5S,6R,15S)/i-21:0); PA(20:4(7E,9E,11Z,13E)-3OH(5S,6R,15S)/i-22:0); PA(20:4(7E,9E,11Z,13E)-3OH(5S,6R,15S)/i-24:0); PA(20:4(7E,9E,11Z,13E)-3OH(5S,6R,15S)/P-16:0); PA(20:4(8Z,11Z,14Z,17Z)-2OH(5S,6R)/10:0); PA(20:4(8Z,11Z,14Z,17Z)-2OH(5S,6R)/12:0); PA(20:4(8Z,11Z,14Z,17Z)-2OH(5S,6R)/13:0); PA(20:4(8Z,11Z,14Z,17Z)-2OH(5S,6R)/14:0); PA(20:4(8Z,11Z,14Z,17Z)-2OH(5S,6R)/14:1(9Z)); PA(20:4(8Z,11Z,14Z,17Z)-2OH(5S,6R)/15:0); PA(20:4(8Z,11Z,14Z,17Z)-2OH(5S,6R)/16:0); PA(20:4(8Z,11Z,14Z,17Z)-2OH(5S,6R)/16:1(9Z)); PA(20:4(8Z,11Z,14Z,17Z)-2OH(5S,6R)/17:0); PA(20:4(8Z,11Z,14Z,17Z)-2OH(5S,6R)/18:0); PA(20:4(8Z,11Z,14Z,17Z)-2OH(5S,6R)/18:1(11Z)); PA(20:4(8Z,11Z,14Z,17Z)-2OH(5S,6R)/18:1(9Z)); PA(20:4(8Z,11Z,14Z,17Z)-2OH(5S,6R)/18:2(9Z,11Z)); PA(20:4(8Z,11Z,14Z,17Z)-2OH(5S,6R)/18:2(9Z,12Z)); PA(20:4(8Z,11Z,14Z,17Z)-2OH(5S,6R)/18:3(6Z,9Z,12Z)); PA(20:4(8Z,11Z,14Z,17Z)-2OH(5S,6R)/18:3(9Z,12Z,15Z)); PA(20:4(8Z,11Z,14Z,17Z)-2OH(5S,6R)/18:4(6Z,9Z,12Z,15Z)); PA(20:4(8Z,11Z,14Z,17Z)-2OH(5S,6R)/19:0); PA(20:4(8Z,11Z,14Z,17Z)-2OH(5S,6R)/19:2(10Z,13Z)); PA(20:4(8Z,11Z,14Z,17Z)-2OH(5S,6R)/20:0); PA(20:4(8Z,11Z,14Z,17Z)-2OH(5S,6R)/20:1(11Z)); PA(20:4(8Z,11Z,14Z,17Z)-2OH(5S,6R)/20:2(11Z,14Z)); PA(20:4(8Z,11Z,14Z,17Z)-2OH(5S,6R)/20:3(5Z,8Z,11Z)); PA(20:4(8Z,11Z,14Z,17Z)-2OH(5S,6R)/20:3(8Z,11Z,14Z)); PA(20:4(8Z,11Z,14Z,17Z)-2OH(5S,6R)/20:4(5Z,8Z,11Z,14Z)); PA(20:4(8Z,11Z,14Z,17Z)-2OH(5S,6R)/20:4(8Z,11Z,14Z,17Z)); PA(20:4(8Z,11Z,14Z,17Z)-2OH(5S,6R)/20:5(5Z,8Z,11Z,14Z,17Z)); PA(20:4(8Z,11Z,14Z,17Z)-2OH(5S,6R)/21:0); PA(20:4(8Z,11Z,14Z,17Z)-2OH(5S,6R)/22:0); PA(20:4(8Z,11Z,14Z,17Z)-2OH(5S,6R)/22:1(13Z)); PA(20:4(8Z,11Z,14Z,17Z)-2OH(5S,6R)/22:2(13Z,16Z)); PA(20:4(8Z,11Z,14Z,17Z)-2OH(5S,6R)/22:4(7Z,10Z,13Z,16Z)); PA(20:4(8Z,11Z,14Z,17Z)-2OH(5S,6R)/22:5(4Z,7Z,10Z,13Z,16Z)); PA(20:4(8Z,11Z,14Z,17Z)-2OH(5S,6R)/22:5(7Z,10Z,13Z,16Z,19Z)); PA(20:4(8Z,11Z,14Z,17Z)-2OH(5S,6R)/22:6(4Z,7Z,10Z,13Z,16Z,19Z)); PA(20:4(8Z,11Z,14Z,17Z)-2OH(5S,6R)/24:0); PA(20:4(8Z,11Z,14Z,17Z)-2OH(5S,6R)/24:1(15Z)); PA(20:4(8Z,11Z,14Z,17Z)-2OH(5S,6R)/2:0); PA(20:4(8Z,11Z,14Z,17Z)-2OH(5S,6R)/8:0); PA(20:4(8Z,11Z,14Z,17Z)-2OH(5S,6R)/a-13:0); PA(20:4(8Z,11Z,14Z,17Z)-2OH(5S,6R)/a-15:0); PA(20:4(8Z,11Z,14Z,17Z)-2OH(5S,6R)/a-17:0); PA(20:4(8Z,11Z,14Z,17Z)-2OH(5S,6R)/a-21:0); PA(20:4(8Z,11Z,14Z,17Z)-2OH(5S,6R)/a-25:0); PA(20:4(8Z,11Z,14Z,17Z)-2OH(5S,6R)/i-12:0); PA(20:4(8Z,11Z,14Z,17Z)-2OH(5S,6R)/i-13:0); PA(20:4(8Z,11Z,14Z,17Z)-2OH(5S,6R)/i-14:0); PA(20:4(8Z,11Z,14Z,17Z)-2OH(5S,6R)/i-15:0); PA(20:4(8Z,11Z,14Z,17Z)-2OH(5S,6R)/i-16:0); PA(20:4(8Z,11Z,14Z,17Z)-2OH(5S,6R)/i-17:0); PA(20:4(8Z,11Z,14Z,17Z)-2OH(5S,6R)/i-18:0); PA(20:4(8Z,11Z,14Z,17Z)-2OH(5S,6R)/i-19:0); PA(20:4(8Z,11Z,14Z,17Z)-2OH(5S,6R)/i-20:0); PA(20:4(8Z,11Z,14Z,17Z)-2OH(5S,6R)/i-21:0); PA(20:4(8Z,11Z,14Z,17Z)-2OH(5S,6R)/i-22:0); PA(20:4(8Z,11Z,14Z,17Z)-2OH(5S,6R)/i-24:0); PA(20:4(8Z,11Z,14Z,17Z)-2OH(5S,6R)/P-16:0); PA(20:4(8Z,11Z,14Z,17Z)/14:0); PA(20:4(8Z,11Z,14Z,17Z)/14:1(9Z)); PA(20:4(8Z,11Z,14Z,17Z)/15:0); PA(20:4(8Z,11Z,14Z,17Z)/16:0); PA(20:4(8Z,11Z,14Z,17Z)/16:1(9Z)); PA(20:4(8Z,11Z,14Z,17Z)/18:0); PA(20:4(8Z,11Z,14Z,17Z)/18:1(11Z)); PA(20:4(8Z,11Z,14Z,17Z)/18:1(12Z)-2OH(9,10)); PA(20:4(8Z,11Z,14Z,17Z)/18:1(12Z)-O(9S,10R)); PA(20:4(8Z,11Z,14Z,17Z)/18:1(9Z)); PA(20:4(8Z,11Z,14Z,17Z)/18:1(9Z)-O(12,13)); PA(20:4(8Z,11Z,14Z,17Z)/18:2(10E,12Z)+=O(9)); PA(20:4(8Z,11Z,14Z,17Z)/18:2(9Z,11E)+=O(13)); PA(20:4(8Z,11Z,14Z,17Z)/18:2(9Z,12Z)); PA(20:4(8Z,11Z,14Z,17Z)/18:3(10,12,15)-OH(9)); PA(20:4(8Z,11Z,14Z,17Z)/18:3(6Z,9Z,12Z)); PA(20:4(8Z,11Z,14Z,17Z)/18:3(9,11,15)-OH(13)); PA(20:4(8Z,11Z,14Z,17Z)/18:3(9Z,12Z,15Z)); PA(20:4(8Z,11Z,14Z,17Z)/18:4(6Z,9Z,12Z,15Z)); PA(20:4(8Z,11Z,14Z,17Z)/20:0); PA(20:4(8Z,11Z,14Z,17Z)/20:1(11Z)); PA(20:4(8Z,11Z,14Z,17Z)/20:2(11Z,14Z)); PA(20:4(8Z,11Z,14Z,17Z)/20:3(5Z,11Z,14Z)-O(8,9)); PA(20:4(8Z,11Z,14Z,17Z)/20:3(5Z,8Z,11Z)); PA(20:4(8Z,11Z,14Z,17Z)/20:3(5Z,8Z,11Z)-O(14R,15S)); PA(20:4(8Z,11Z,14Z,17Z)/20:3(5Z,8Z,14Z)-O(11S,12R)); PA(20:4(8Z,11Z,14Z,17Z)/20:3(6,8,11)-OH(5)); PA(20:4(8Z,11Z,14Z,17Z)/20:3(8Z,11Z,14Z)); PA(20:4(8Z,11Z,14Z,17Z)/20:3(8Z,11Z,14Z)-2OH(5,6)); PA(20:4(8Z,11Z,14Z,17Z)/20:3(8Z,11Z,14Z)-O(5,6)); PA(20:4(8Z,11Z,14Z,17Z)/20:4(5E,8Z,12Z,14Z)-OH(11R)); PA(20:4(8Z,11Z,14Z,17Z)/20:4(5Z,7E,11Z,14Z)-OH(9)); PA(20:4(8Z,11Z,14Z,17Z)/20:4(5Z,8Z,10E,14Z)-OH(12S)); PA(20:4(8Z,11Z,14Z,17Z)/20:4(5Z,8Z,11Z,13E)+=O(15)); PA(20:4(8Z,11Z,14Z,17Z)/20:4(5Z,8Z,11Z,13E)-OH(15S)); PA(20:4(8Z,11Z,14Z,17Z)/20:4(5Z,8Z,11Z,14Z)); PA(20:4(8Z,11Z,14Z,17Z)/20:4(5Z,8Z,11Z,14Z)-OH(16R)); PA(20:4(8Z,11Z,14Z,17Z)/20:4(5Z,8Z,11Z,14Z)-OH(17)); PA(20:4(8Z,11Z,14Z,17Z)/20:4(5Z,8Z,11Z,14Z)-OH(18R)); PA(20:4(8Z,11Z,14Z,17Z)/20:4(5Z,8Z,11Z,14Z)-OH(19S)); PA(20:4(8Z,11Z,14Z,17Z)/20:4(5Z,8Z,11Z,14Z)-OH(20)); PA(20:4(8Z,11Z,14Z,17Z)/20:4(6E,8Z,11Z,13E)-2OH(5S,15S)); PA(20:4(8Z,11Z,14Z,17Z)/20:4(6E,8Z,11Z,14Z)+=O(5)); PA(20:4(8Z,11Z,14Z,17Z)/20:4(6E,8Z,11Z,14Z)-OH(5S)); PA(20:4(8Z,11Z,14Z,17Z)/20:4(6Z,8E,10E,14Z)-2OH(5S,12R)); PA(20:4(8Z,11Z,14Z,17Z)/20:4(7E,9E,11Z,13E)-3OH(5S,6R,15S)); PA(20:4(8Z,11Z,14Z,17Z)/20:4(8Z,11Z,14Z,17Z)); PA(20:4(8Z,11Z,14Z,17Z)/20:4(8Z,11Z,14Z,17Z)-2OH(5S,6R)); PA(20:4(8Z,11Z,14Z,17Z)/20:5(5Z,8Z,10E,14Z,17Z)-OH(12)); PA(20:4(8Z,11Z,14Z,17Z)/20:5(5Z,8Z,11Z,14Z,16E)-OH(18)); PA(20:4(8Z,11Z,14Z,17Z)/20:5(5Z,8Z,11Z,14Z,16E)-OH(18R)); PA(20:4(8Z,11Z,14Z,17Z)/20:5(5Z,8Z,11Z,14Z,17Z)); PA(20:4(8Z,11Z,14Z,17Z)/20:5(6E,8Z,11Z,14Z,17Z)-OH(5)); PA(20:4(8Z,11Z,14Z,17Z)/20:5(7Z,9Z,11E,13E,17Z)-3OH(5,6,15)); PA(20:4(8Z,11Z,14Z,17Z)/22:0); PA(20:4(8Z,11Z,14Z,17Z)/22:1(13Z)); PA(20:4(8Z,11Z,14Z,17Z)/22:2(13Z,16Z)); PA(20:4(8Z,11Z,14Z,17Z)/22:4(7Z,10Z,13Z,16Z)); PA(20:4(8Z,11Z,14Z,17Z)/22:5(4Z,7Z,10Z,13Z,16Z)); PA(20:4(8Z,11Z,14Z,17Z)/22:5(4Z,7Z,10Z,13Z,19Z)-O(16,17)); PA(20:4(8Z,11Z,14Z,17Z)/22:5(7Z,10Z,13Z,16Z,19Z)); PA(20:4(8Z,11Z,14Z,17Z)/22:6(4Z,7Z,10Z,12E,16Z,19Z)-OH(14)); PA(20:4(8Z,11Z,14Z,17Z)/22:6(4Z,7Z,10Z,13E,15E,19Z)-OH(17)); PA(20:4(8Z,11Z,14Z,17Z)/22:6(4Z,7Z,10Z,13Z,16Z,19Z)); PA(20:4(8Z,11Z,14Z,17Z)/22:6(4Z,7Z,11E,13Z,15E,19Z)-2OH(10S,17)); PA(20:4(8Z,11Z,14Z,17Z)/22:6(4Z,8Z,10Z,13Z,16Z,19Z)-OH(7)); PA(20:4(8Z,11Z,14Z,17Z)/22:6(5Z,7Z,10Z,13Z,16Z,19Z)-OH(4)); PA(20:4(8Z,11Z,14Z,17Z)/22:6(5Z,8E,10Z,13Z,15E,19Z)-2OH(7S, 17S)); PA(20:4(8Z,11Z,14Z,17Z)/24:0); PA(20:4(8Z,11Z,14Z,17Z)/24:1(15Z)); PA(20:4(8Z,11Z,14Z,17Z)/5-iso PGF2VI); PA(20:4(8Z,11Z,14Z,17Z)/6 keto-PGF1alpha); PA(20:4(8Z,11Z,14Z,17Z)/LTE4); PA(20:4(8Z,11Z,14Z,17Z)/PGD1); PA(20:4(8Z,11Z,14Z,17Z)/PGD2); PA(20:4(8Z,11Z,14Z,17Z)/PGE1); PA(20:4(8Z,11Z,14Z,17Z)/PGE2); PA(20:4(8Z,11Z,14Z,17Z)/PGF1alpha); PA(20:4(8Z,11Z,14Z,17Z)/PGF2alpha); PA(20:4(8Z,11Z,14Z,17Z)/PGJ2); PA(20:4(8Z,11Z,14Z,17Z)/TXB2); PA(20:5(5Z,8Z,10E,14Z,17Z)-OH(12)/10:0); PA(20:5(5Z,8Z,10E,14Z,17Z)-OH(12)/12:0); PA(20:5(5Z,8Z,10E,14Z,17Z)-OH(12)/13:0); PA(20:5(5Z,8Z,10E,14Z,17Z)-OH(12)/14:0); PA(20:5(5Z,8Z,10E,14Z,17Z)-OH(12)/14:1(9Z)); PA(20:5(5Z,8Z,10E,14Z,17Z)-OH(12)/15:0); PA(20:5(5Z,8Z,10E,14Z,17Z)-OH(12)/16:0); PA(20:5(5Z,8Z,10E,14Z,17Z)-OH(12)/16:1(9Z)); PA(20:5(5Z,8Z,10E,14Z,17Z)-OH(12)/17:0); PA(20:5(5Z,8Z,10E,14Z,17Z)-OH(12)/18:0); PA(20:5(5Z,8Z,10E,14Z,17Z)-OH(12)/18:1(11Z)); PA(20:5(5Z,8Z,10E,14Z,17Z)-OH(12)/18:1(9Z)); PA(20:5(5Z,8Z,10E,14Z,17Z)-OH(12)/18:2(9Z,11Z)); PA(20:5(5Z,8Z,10E,14Z,17Z)-OH(12)/18:2(9Z,12Z)); PA(20:5(5Z,8Z,10E,14Z,17Z)-OH(12)/18:3(6Z,9Z,12Z)); PA(20:5(5Z,8Z,10E,14Z,17Z)-OH(12)/18:3(9Z,12Z,15Z)); PA(20:5(5Z,8Z,10E,14Z,17Z)-OH(12)/18:4(6Z,9Z,12Z,15Z)); PA(20:5(5Z,8Z,10E,14Z,17Z)-OH(12)/19:0); PA(20:5(5Z,8Z,10E,14Z,17Z)-OH(12)/19:2(10Z,13Z)); PA(20:5(5Z,8Z,10E,14Z,17Z)-OH(12)/20:0); PA(20:5(5Z,8Z,10E,14Z,17Z)-OH(12)/20:1(11Z)); PA(20:5(5Z,8Z,10E,14Z,17Z)-OH(12)/20:2(11Z,14Z)); PA(20:5(5Z,8Z,10E,14Z,17Z)-OH(12)/20:3(5Z,8Z,11Z)); PA(20:5(5Z,8Z,10E,14Z,17Z)-OH(12)/20:3(8Z,11Z,14Z)); PA(20:5(5Z,8Z,10E,14Z,17Z)-OH(12)/20:4(5Z,8Z,11Z,14Z)); PA(20:5(5Z,8Z,10E,14Z,17Z)-OH(12)/20:4(8Z,11Z,14Z,17Z)); PA(20:5(5Z,8Z,10E,14Z,17Z)-OH(12)/20:5(5Z,8Z,11Z,14Z,17Z)); PA(20:5(5Z,8Z,10E,14Z,17Z)-OH(12)/21:0); PA(20:5(5Z,8Z,10E,14Z,17Z)-OH(12)/22:0); PA(20:5(5Z,8Z,10E,14Z,17Z)-OH(12)/22:1(13Z)); PA(20:5(5Z,8Z,10E,14Z,17Z)-OH(12)/22:2(13Z,16Z)); PA(20:5(5Z,8Z,10E,14Z,17Z)-OH(12)/22:4(7Z,10Z,13Z,16Z)); PA(20:5(5Z,8Z,10E,14Z,17Z)-OH(12)/22:5(4Z,7Z,10Z,13Z,16Z)); PA(20:5(5Z,8Z,10E,14Z,17Z)-OH(12)/22:5(7Z,10Z,13Z,16Z,19Z)); PA(20:5(5Z,8Z,10E,14Z,17Z)-OH(12)/22:6(4Z,7Z,10Z,13Z,16Z,19Z)); PA(20:5(5Z,8Z,10E,14Z,17Z)-OH(12)/24:0); PA(20:5(5Z,8Z,10E,14Z,17Z)-OH(12)/24:1(15Z)); PA(20:5(5Z,8Z,10E,14Z,17Z)-OH(12)/2:0); PA(20:5(5Z,8Z,10E,14Z,17Z)-OH(12)/8:0); PA(20:5(5Z,8Z,10E,14Z,17Z)-OH(12)/a-13:0); PA(20:5(5Z,8Z,10E,14Z,17Z)-OH(12)/a-15:0); PA(20:5(5Z,8Z,10E,14Z,17Z)-OH(12)/a-17:0); PA(20:5(5Z,8Z,10E,14Z,17Z)-OH(12)/a-21:0); PA(20:5(5Z,8Z,10E,14Z,17Z)-OH(12)/a-25:0); PA(20:5(5Z,8Z,10E,14Z,17Z)-OH(12)/i-12:0); PA(20:5(5Z,8Z,10E,14Z,17Z)-OH(12)/i-13:0); PA(20:5(5Z,8Z,10E,14Z,17Z)-OH(12)/i-14:0); PA(20:5(5Z,8Z,10E,14Z,17Z)-OH(12)/i-15:0); PA(20:5(5Z,8Z,10E,14Z,17Z)-OH(12)/i-16:0); PA(20:5(5Z,8Z,10E,14Z,17Z)-OH(12)/i-17:0); PA(20:5(5Z,8Z,10E,14Z,17Z)-OH(12)/i-18:0); PA(20:5(5Z,8Z,10E,14Z,17Z)-OH(12)/i-19:0)